One subsystem of 1496.6002.PATRIC.KEGGprot.bhi (csbl/cdifficile_diet_interactions), a genome-scale metabolic model of an organism or community that the file does not name: 4 reactions and 9 genes.
The model file names no subsystems; reactions are grouped by the subsystem or pathway that their identifiers have in BiGG, VMH, KEGG or MetaCyc, so a group may be only a fragment of its pathway.
Identifiers like mhu:Mhun_2735 are KEGG genes, often of other species, which seem to stand in for this genome's matching genes.

- 4-Carboxymuconolactone + H+ => CO2 + 3-oxoadipate-enol-lactone in the cytosol. 4-Carboxymuconolactone carboxy-lyase (EC 4.1.1.44), encoded by mhu:Mhun_2735 or rsc:RCFBP_11121.
- 3-oxoadipate-enol-lactone + H2O <=> 3-Oxoadipate + H+ in the cytosol. 4-Carboxymethylbut-3-en-4-olide enol-lactonohydrolase (EC 3.1.1.24), encoded by prt:AUC31_05655 or hru:Halru_2066 or fsu:Fisuc_1824 or bcl:ABC1120 or play:DNR44_016215.
- cis,cis-Muconate + H+ <=> (+)-Muconolactone in the cytosol. 2,5-Dihydro-5-oxofuran-2-acetate lyase (decyclizing) (EC 5.5.1.1), encoded by bkw:BkAM31D_16425.
- 2-Hydroxymuconic semialdehyde + H2O => Formate + H+ + Oxopent-4-enoate in the cytosol. 2-Hydroxymuconate-Semialdehyde Formylhydrolase (EC 3.7.1.9), encoded by pnp:IJ22_48610.

Genes: prt:AUC31_05655, hru:Halru_2066, fsu:Fisuc_1824, bcl:ABC1120, play:DNR44_016215, mhu:Mhun_2735, rsc:RCFBP_11121, bkw:BkAM31D_16425, pnp:IJ22_48610

Subsystem: Benzoate degradation